Cardiolipin Biosynthesis CL(16:1(9Z)/18:1(9Z)/18:1(11Z)/18:2(9Z,12Z)) (SMP0069146, PW070159)

Organism: Mus musculus
Category: Metabolic

Summary:
Cardiolipin (CL) is an important component of the inner mitochondrial membrane where it constitutes about 20% of the total lipid composition. It is essential for the optimal function of numerous enzymes that are involved in mitochondrial energy metabolism (Wikipedia). Cardiolipin biosynthesis occurs mainly in the mitochondria, but there also exists an alternative synthesis route for CDP-diacylglycerol that takes place in the endoplasmic reticulum. This second route may supplement this pathway. All membrane-localized enzymes are coloured dark green in the image. First, dihydroxyacetone phosphate (or glycerone phosphate) from glycolysis is used by the cytosolic enzyme glycerol-3-phosphate dehydrogenase [NAD(+)] to synthesize sn-glycerol 3-phosphate. Second, the mitochondrial outer membrane enzyme glycerol-3-phosphate acyltransferase esterifies an acyl-group to the sn-1 position of sn-glycerol 3-phosphate to form 1-acyl-sn-glycerol 3-phosphate (lysophosphatidic acid or LPA). Third, the enzyme 1-acyl-sn-glycerol-3-phosphate acyltransferase converts LPA into phosphatidic acid (PA or 1,2-diacyl-sn-glycerol 3-phosphate) by esterifying an acyl-group to the sn-2 position of the glycerol backbone. PA is then transferred to the inner mitochondrial membrane to continue cardiolipin synthesis. Fourth, magnesium-dependent phosphatidate cytidylyltransferase catalyzes the conversion of PA into CDP-diacylglycerol. Fifth, CDP-diacylglycerol--glycerol-3-phosphate 3-phosphatidyltransferase synthesizes phosphatidylglycerophosphate (PGP). Sixth, phosphatidylglycerophosphatase and protein-tyrosine phosphatase dephosphorylates PGP to form phosphatidylglycerol (PG). Last, cardiolipin synthase catalyzes the synthesis of cardiolipin by transferring a phosphatidyl group from a second CDP-diacylglycerol to PG. It requires a divalent metal cation cofactor.

Reactions:
1. NADH + Dihydroxyacetone phosphate + Hydrogen Ion => NAD + Glycerol 3-phosphate; catalyst: Glycerol-3-phosphate dehydrogenase [NAD(+)], cytoplasmic (Gpd1)
2. Palmitoleyl-CoA + Glycerol 3-phosphate => Coenzyme A + LPA(16:1(9Z)/0:0); catalyst: Glycerol-3-phosphate acyltransferase 1, mitochondrial (Gpam)
3. LPA(16:1(9Z)/0:0) + Oleoyl-CoA => PA(16:1(9Z)/18:1(9Z)) + Coenzyme A; catalyst: 1-acyl-sn-glycerol-3-phosphate acyltransferase epsilon (Agpat5)
4. Transport: PA(16:1(9Z)/18:1(9Z)) [Mitochondrial Outer Membrane] => PA(16:1(9Z)/18:1(9Z)) [Mitochondrial Inner Membrane]
5. PA(16:1(9Z)/18:1(9Z)) + Cytidine triphosphate => Pyrophosphate + CDP-DG(16:1(9Z)/18:1(9Z)); catalyst: Phosphatidate cytidylyltransferase 2 (Cds2); EC 2.7.7.41
6. Glycerol 3-phosphate + CDP-DG(16:1(9Z)/18:1(9Z)) => Cytidine monophosphate + PGP(16:1(9Z)/18:1(9Z)); catalyst: CDP-diacylglycerol--glycerol-3-phosphate 3-phosphatidyltransferase, mitochondrial (Pgs1); EC 2.7.8.5
7. Water + PGP(16:1(9Z)/18:1(9Z)) => PG(16:1(9Z)/18:1(9Z)) + Phosphate; catalyst: Phosphatidylglycerophosphatase and protein-tyrosine phosphatase 1 (Ptpmt1)
8. PG(16:1(9Z)/18:1(9Z)) + CDP-DG(18:1(11Z)/18:2(9Z,12Z)) => Cytidine monophosphate + CL(16:1(9Z)/18:1(9Z)/18:1(11Z)/18:2(9Z,12Z)); catalyst: Cardiolipin synthase (CMP-forming) (Crls1)

Linked pathways:
Glycolysis via Dihydroxyacetone phosphate

Proteins:
Glycerol-3-phosphate acyltransferase 1, mitochondrial (Gpam, Q61586); Phosphatidylglycerophosphatase and protein-tyrosine phosphatase 1 (Ptpmt1, Q66GT5); CDP-diacylglycerol--glycerol-3-phosphate 3-phosphatidyltransferase, mitochondrial (Pgs1, Q8BHF7); Phosphatidate cytidylyltransferase 2 (Cds2, Q99L43); 1-acyl-sn-glycerol-3-phosphate acyltransferase epsilon (Agpat5, Q9D1E8); Cardiolipin synthase (CMP-forming) (Crls1, Q80ZM8); Glycerol-3-phosphate dehydrogenase [NAD(+)], cytoplasmic (Gpd1, P13707)

Metabolites:
CDP-DG(16:1(9Z)/18:1(9Z)); CDP-DG(18:1(11Z)/18:2(9Z,12Z)); CL(16:1(9Z)/18:1(9Z)/18:1(11Z)/18:2(9Z,12Z)); Coenzyme A; Cytidine monophosphate; Cytidine triphosphate; Dihydroxyacetone phosphate; Glycerol 3-phosphate; Hydrogen Ion; LPA(16:1(9Z)/0:0); NAD; NADH; Oleoyl-CoA; PA(16:1(9Z)/18:1(9Z)); PG(16:1(9Z)/18:1(9Z)); PGP(16:1(9Z)/18:1(9Z)); Palmitoleyl-CoA; Phosphate; Pyrophosphate; Water